# O-Antigen nucleotide sugar biosynthesis - Prosthecochloris sp. HL-130-GSB
KEGG pathway prs00541
Organism: Prosthecochloris sp. HL-130-GSB (Prokaryotes > Bacteria > Chlorobiota > Prosthecochloris)
Derived from the reference map by orthology, which does not show that the pathway is active here.
Class: Metabolism > Glycan biosynthesis and metabolism

The O-antigen is a repetitive glycan polymer with a repeat unit of two to six sugar residues, and comprises the outermost and immunogenic domain of the lipopolysaccharide (map00540). Most of the sugar residues are derived from nucleotide sugars and the genes for their biosynthesis seem to be well conserved among Gram-negative bacterial species. They include UDP-sugars synthesized from Glc-1P via UDP-Glc or from GlcNAc-1P via UDP-GlcNAc, GDP-sugars synthesized from Fru-6P via GDP-Man, and dTDP-sugars and CDP-sugars synthesized from Glc-1P via dTDP-Glc and CDP-Glc, respectively. CMP-sugars are also synthesized from UDP-GlcNAc. The O-antigen nucleotide sugar biosynthesis genes often form gene clusters with glycosyltransferase genes and other processing genes such as for translocation and polymerization.

dTDP-L-Rha biosynthesis, Glc-1P => dTDP-L-Rha (module M00793, complete in this genome)
1) D-Glucose 1-phosphate => dTDP-glucose. dTTP + D-Glucose 1-phosphate <=> Diphosphate + dTDP-glucose (R02328, EC 2.7.7.24). Catalysed by glucose-1-phosphate thymidylyltransferase: B9H02_07235, B9H02_08785, B9H02_03020.
2) dTDP-glucose => dTDP-4-oxo-6-deoxy-D-glucose. dTDP-glucose <=> dTDP-4-oxo-6-deoxy-D-glucose + H2O (R06513, EC 4.2.1.46). Catalysed by dTDP-glucose 4,6-dehydratase: B9H02_08775, B9H02_03040.
3) dTDP-4-oxo-6-deoxy-D-glucose <=> dTDP-4-dehydro-beta-L-rhamnose (R06514, EC 5.1.3.13). Catalysed by dTDP-4-dehydrorhamnose 3,5-epimerase: B9H02_08780, B9H02_03030.
4) dTDP-4-dehydro-beta-L-rhamnose => dTDP-L-rhamnose. dTDP-L-rhamnose + NADP+ <=> dTDP-4-dehydro-beta-L-rhamnose + NADPH + H+ (R02777, EC 1.1.1.133). Catalysed by dTDP-4-dehydrorhamnose reductase: B9H02_03035.

GDP-L-Fuc biosynthesis, GDP-Man => GDP-L-Fuc (module M01016, complete in this genome)
1) GDP-mannose => GDP-4-dehydro-6-deoxy-D-mannose. GDP-mannose <=> GDP-4-dehydro-6-deoxy-D-mannose + H2O (R00888, EC 4.2.1.47). Catalysed by GDPmannose 4,6-dehydratase: B9H02_08790.
2) GDP-4-dehydro-6-deoxy-D-mannose => GDP-L-fucose. GDP-L-fucose + NADP+ <=> GDP-4-dehydro-6-deoxy-D-mannose + NADPH + H+ (R05692, EC 1.1.1.271). Catalysed by GDP-L-fucose synthase: B9H02_08795.

Further reactions
* UDP-glucose => UDP-glucuronate. UDP-glucose + H2O + 2 NAD+ <=> UDP-glucuronate + 2 NADH + 2 H+ (R00286, EC 1.1.1.22). Catalysed by UDPglucose 6-dehydrogenase: B9H02_06375.
* N-Acetyl-D-mannosamine 6-phosphate <=> N-Acetylneuraminate 9-phosphate. N-Acetylneuraminate 9-phosphate + Orthophosphate <=> N-Acetyl-D-mannosamine 6-phosphate + Phosphoenolpyruvate + H2O (R04435, EC 2.5.1.56). Catalysed by N-acetylneuraminate synthase: B9H02_06625.
* N-Acetyl-D-mannosamine => N-Acetylneuraminate. N-Acetylneuraminate + Orthophosphate <=> N-Acetyl-D-mannosamine + Phosphoenolpyruvate + H2O (R01804, EC 2.5.1.56). Catalysed by N-acetylneuraminate synthase: B9H02_06625.
* D-Mannose 1-phosphate <=> GDP-mannose. GTP + D-Mannose 1-phosphate <=> Diphosphate + GDP-mannose (R00885, EC 2.7.7.13). Catalysed by mannose-1-phosphate guanylyltransferase: B9H02_10115; mannose-1-phosphate guanylyltransferase / mannose-6-phosphate isomerase: B9H02_03010.

Other genes on the map
* B9H02_11040: UDP-glucose 4-epimerase GalE [K01784; EC 5.1.3.2]
* B9H02_01815: phosphoglucosamine mutase [K01840; EC 5.4.2.8]

Compounds on the reference map, across all species
UDP-glucose; UDP-N-acetyl-alpha-D-glucosamine; UDP-alpha-D-galactose; D-Fructose 6-phosphate; GDP-mannose; D-Glucose 1-phosphate; CMP-N-acetylneuraminate; UDP-glucuronate; UDP-N-acetyl-D-galactosamine; N-Acetylneuraminate; D-Mannose 6-phosphate; GDP-L-fucose; CDP-glucose; UDP-D-galacturonate; D-Mannose 1-phosphate; N-Acetyl-D-mannosamine; dTDP-4-dehydro-beta-L-rhamnose; dTDP-glucose; UDP-N-acetyl-D-mannosamine; CDP-4-dehydro-6-deoxy-D-glucose; GDP-4-dehydro-6-deoxy-D-mannose; CDP-abequose; UDP-L-iduronate; GDP-6-deoxy-D-talose; GDP-6-deoxy-D-mannose; dTDP-6-deoxy-beta-L-talose; dTDP-L-rhamnose; CDP-3,6-dideoxy-D-glucose; CDP-3,6-dideoxy-D-mannose; UDP-alpha-D-galactofuranose; dTDP-4-amino-4,6-dideoxy-D-glucose; CDP-4-dehydro-3,6-dideoxy-D-glucose; dTDP-4-amino-4,6-dideoxy-D-galactose; N-Acetyl-alpha-D-glucosamine 1-phosphate; UDP-N-acetyl-2-amino-2-deoxy-D-glucuronate; UDP-2-acetamido-4-dehydro-2,6-dideoxyglucose; UDP-2-acetamido-4-amino-2,4,6-trideoxy-alpha-D-glucose; dTDP-4-acetamido-4,6-dideoxy-D-glucose; UDP-N-acetyl-D-mannosaminouronate; dTDP-D-fucose; dTDP-4-oxo-6-deoxy-D-glucose; dTDP-3-oxo-6-deoxy-D-glucose; dTDP-3-amino-3,6-dideoxy-D-glucose; UDP-N-acetyl-D-galactosaminuronic acid; CDP-4-dehydro-3,6-dideoxy-D-glucose epimer; CDP-ascarylose; UDP-2,3-diacetamido-2,3-dideoxy-alpha-D-glucuronate; UDP-2,3-diacetamido-2,3-dideoxy-alpha-D-mannuronate; UDP-2-acetamido-2,6-dideoxy-beta-L-arabino-hexos-4-ulose; dTDP-3-amino-3,6-dideoxy-alpha-D-galactopyranose; dTDP-3-dehydro-6-deoxy-alpha-D-galactopyranose; UDP-4-amino-4,6-dideoxy-N-acetyl-beta-L-altrosamine; UDP-2,4-bis(acetamido)-2,4,6-trideoxy-beta-L-altropyranose; 2,4-Bis(acetamido)-2,4,6-trideoxy-beta-L-altropyranose; Pseudaminic acid; CMP-pseudaminic acid; dTDP-3-acetamido-3,6-dideoxy-alpha-D-galactopyranose; UDP-2-acetamido-3-amino-2,3-dideoxy-alpha-D-glucuronate; UDP-2-acetamido-2-deoxy-alpha-D-ribo-hex-3-uluronate; dTDP-4-acetamido-4,6-dideoxy-alpha-D-galactose; GDP-4-dehydro-3,6-dideoxy-alpha-D-mannose; GDP-beta-L-colitose; GDP-4-amino-4,6-dideoxy-alpha-D-mannose; GDP-4-acetamido-4,6-dideoxy-alpha-D-mannose; dTDP-alpha-D-fucofuranose; UDP-2-acetamido-2,6-dideoxy-beta-L-talose; UDP-2-acetamido-2,6-dideoxy-beta-L-lyxo-4-hexulose; UDP-N-acetyl-beta-L-fucosamine; UDP-2-acetamido-2-deoxy-alpha-D-galacturonamide; UDP-2,3-dideoxy-2-acetamido-3-acetamidino-alpha-D-mannuronic acid; UDP-2-acetamido-4-(D-alanylamino)-2,4,6-trideoxy-alpha-D-glucopyranose; UDP-2-acetamido-4-(D-alanylamino)-2,4,6-trideoxy-alpha-D-mannopyranose; 2-Acetamido-4-(D-alanylamino)-2,4,6-trideoxy-D-mannopyranose; 5-N-Acetyl-7-N-(D-alanyl)-legionaminic acid; CMP-5-N-acetyl-7-N-(D-alanyl)-legionaminic acid; UDP-2,4-diacetamido-2,4,6-trideoxy-beta-L-idose; UDP-2,4-diacetamido-2,4,6-trideoxy-beta-L-gulose; 2,4-Diacetamido-2,4,6-trideoxy-beta-L-gulose; 5,7-Diacetamido-3,5,7,9-tetradeoxy-L-glycero-D-galacto-non-2-ulosonic acid; CMP-5,7-diacetamido-3,5,7,9-tetradeoxy-L-glycero-D-galacto-non-2-ulosonic acid; dTDP-3-acetamido-3,6-dideoxy-alpha-D-glucose; UDP-2-acetamido-2,6-dideoxy-beta-L-mannose; UDP-2-acetamido-2,6-dideoxy-beta-L-glucose; UDP-2-acetamido-2,6-dideoxy-alpha-D-galactose; UDP-2-acetamido-2,6-dideoxy-alpha-D-glucose; UDP-2,6-dideoxy-2-acetamidino-beta-L-galactose; UDP-4-amino-4,6-dideoxy-N-acetyl-beta-L-idosamine; GDP-N-formyl-alpha-D-perosamine; UDP-2-acetamido-4-amino-2,4,6-trideoxy-D-galactose; UDP-2-acetamido-2-deoxy-L-altruronic acid

Modules complete in this genome
* CMP-KDO biosynthesis, ribulose-5P => CMP-KDO (M00063)
* ADP-LDmanHep biosynthesis, sedoheptulose-7P => ADP-LDmanHep (M00064)
* dTDP-L-Rha biosynthesis, Glc-1P => dTDP-L-Rha (M00793)
* GDP-L-Fuc biosynthesis, GDP-Man => GDP-L-Fuc (M01016)

Related pathways
* Amino sugar and nucleotide sugar metabolism
